Path2Models BMID000000142419: Riboflavin metabolism
Organism: Desulfosporosinus meridiei (strain ATCC BAA-275 / DSM 13257 / NCIMB 13706 / S10)
9 reactions and 5 genes.
The model assigns no subsystems; reactions are grouped by the KEGG pathway of their KEGG reaction, so a group may be only a fragment of its pathway. Arrows are two-way because the pipeline did not curate directions.

reaction | equation | compartment | EC | gene rule | PMID
MNXR55426_i: ATP:FMN adenylyltransferase | H(+) + ATP + flavin mononucleotide <-> diphosphate(3-) + FAD | intracellular | 2.7.7.2 | Desmer_3664 | -
MNXR2835_i: GTP 7,8-8,9-dihydrolase (diphosphate-forming) | 3 H2O + GTP <-> 2 H(+) + diphosphate(3-) + formate + 2,5-diamino-4-hydroxy-6-(5-phosphonatoribosylamino)pyrimidine(3-) | intracellular | 3.5.4.25 | Desmer_2543 | -
MNXR1583_i: 2,5-Diamino-6-hydroxy-4-(5-phosphoribosylamino)-pyrimidine 2-aminohydrolase | H(+) + H2O + 2,5-diamino-4-hydroxy-6-(5-phosphonatoribosylamino)pyrimidine(3-) <-> NH4(+) + 5-amino-6-(5-phospho-D-ribosylamino)uracil | intracellular | 3.5.4.26 | Desmer_2541 | -
MNXR745_i: 5-amino-6-(5-phosphoribitylamino)uracil:NADP+ 1'-oxidoreductase | H(+) + 5-amino-6-(5-phospho-D-ribosylamino)uracil + NADPH <-> 5-amino-6-(5-phospho-D-ribitylamino)uracil + NADP(+) | intracellular | 1.1.1.193 | Desmer_2541 | -
MNXR55201_i: D-ribulose 5-phosphate formate-lyase (L-3,4-dihydroxybutan-2-one 4-phosphate-forming) | H(+) + 1-deoxy-L-glycero-tetrulose 4-phosphate + formate <-> D-ribulose 5-phosphate(2-) | intracellular | 4.1.99.12 | Desmer_2543 | -
MNXR55877_i: ATP:riboflavin 5'-phosphotransferase | H(+) + flavin mononucleotide + ADP <-> riboflavin + ATP | intracellular | 2.7.1.26 | Desmer_3664 | -
MNXR4584_i: 6,7-Dimethyl-8-(1-D-ribityl)lumazine:6,7-dimethyl-8-(1-D-ribityl)lumazine 2,3-butanediyltransferase | H(+) + riboflavin + 5-amino-6-(D-ribitylamino)uracil <-> H(+) + 2 6,7-dimethyl-8-(1-D-ribityl)lumazine | intracellular | 2.5.1.9 | Desmer_2542 | -
MNXR55878_i: 5-amino-6-(D-ribitylamino)uracil butanedionetransferase | H(+) + 6,7-dimethyl-8-(1-D-ribityl)lumazine + 2 H2O + phosphate <-> H(+) + 1-deoxy-L-glycero-tetrulose 4-phosphate + 5-amino-6-(D-ribitylamino)uracil | intracellular | 2.5.1.78, 2.5.1.9 | Desmer_2544 | -
MNXR57281_i: CTP:riboflavin 5'-phosphotransferase | H(+) + CDP + flavin mononucleotide <-> riboflavin + CTP(3-) | intracellular | 2.7.1.161 | Desmer_3664 | -

Genes: Desmer_2543, Desmer_3664, Desmer_2541, Desmer_2544, Desmer_2542